Pathway: Fatty acid degradation - Brucella pinnipedialis 6/566
KEGG pathway bpv00071
Organism: Brucella pinnipedialis 6/566 (Prokaryotes > Bacteria > Alphaproteobacteria > Brucella)
Derived from the reference map by orthology, which does not show that the pathway is active here.
Class: Metabolism > Lipid metabolism

beta-Oxidation (module M00087, partly present):
1. Palmitoyl-CoA => trans-Hexadec-2-enoyl-CoA. Palmitoyl-CoA + FAD <=> trans-Hexadec-2-enoyl-CoA + FADH2 (R01279, EC 1.3.8.7). Catalysed by acyl-CoA dehydrogenase: DK65_2845.
2. trans-Hexadec-2-enoyl-CoA <=> (S)-3-Hydroxyhexadecanoyl-CoA. (S)-3-Hydroxyhexadecanoyl-CoA <=> trans-Hexadec-2-enoyl-CoA + H2O (R04738, EC 4.2.1.17). Catalysed by enoyl-CoA hydratase: DK65_1358, DK65_2252; 3-hydroxyacyl-CoA dehydrogenase / enoyl-CoA hydratase / 3-hydroxybutyryl-CoA epimerase: DK65_2849.
3. (S)-3-Hydroxyhexadecanoyl-CoA <=> 3-Oxopalmitoyl-CoA. (S)-3-Hydroxyhexadecanoyl-CoA + NAD+ <=> 3-Oxopalmitoyl-CoA + NADH + H+ (R04737, EC 1.1.1.35). Catalysed by 3-hydroxyacyl-CoA dehydrogenase / enoyl-CoA hydratase / 3-hydroxybutyryl-CoA epimerase: DK65_2849.
4. 3-Oxopalmitoyl-CoA <=> Tetradecanoyl-CoA + Acetyl-CoA. Reaction R03991. No gene is listed for this step.
5. Tetradecanoyl-CoA => trans-Tetradec-2-enoyl-CoA. Tetradecanoyl-CoA + FAD <=> trans-Tetradec-2-enoyl-CoA + FADH2 (R03990, EC 1.3.8.7). Catalysed by acyl-CoA dehydrogenase: DK65_2845.
6. trans-Tetradec-2-enoyl-CoA <=> (S)-3-Hydroxytetradecanoyl-CoA. (S)-3-Hydroxytetradecanoyl-CoA <=> trans-Tetradec-2-enoyl-CoA + H2O (R04740, EC 4.2.1.17). Catalysed by enoyl-CoA hydratase: DK65_1358, DK65_2252; 3-hydroxyacyl-CoA dehydrogenase / enoyl-CoA hydratase / 3-hydroxybutyryl-CoA epimerase: DK65_2849.
7. (S)-3-Hydroxytetradecanoyl-CoA <=> 3-Oxotetradecanoyl-CoA. (S)-3-Hydroxytetradecanoyl-CoA + NAD+ <=> 3-Oxotetradecanoyl-CoA + NADH (R04739, EC 1.1.1.35). Catalysed by 3-hydroxyacyl-CoA dehydrogenase / enoyl-CoA hydratase / 3-hydroxybutyryl-CoA epimerase: DK65_2849.
8. 3-Oxotetradecanoyl-CoA <=> Lauroyl-CoA + Acetyl-CoA. Reaction R03858. No gene is listed for this step.
9. Lauroyl-CoA => 2-trans-Dodecenoyl-CoA. Lauroyl-CoA + FAD <=> 2-trans-Dodecenoyl-CoA + FADH2 (R03857, EC 1.3.8.7). Catalysed by acyl-CoA dehydrogenase: DK65_2845.
10. 2-trans-Dodecenoyl-CoA <=> (S)-3-Hydroxydodecanoyl-CoA. (S)-3-Hydroxydodecanoyl-CoA <=> 2-trans-Dodecenoyl-CoA + H2O (R04170, EC 4.2.1.17). Catalysed by enoyl-CoA hydratase: DK65_1358, DK65_2252; 3-hydroxyacyl-CoA dehydrogenase / enoyl-CoA hydratase / 3-hydroxybutyryl-CoA epimerase: DK65_2849.
11. (S)-3-Hydroxydodecanoyl-CoA <=> 3-Oxododecanoyl-CoA. (S)-3-Hydroxydodecanoyl-CoA + NAD+ <=> 3-Oxododecanoyl-CoA + NADH + H+ (R04741, EC 1.1.1.35). Catalysed by 3-hydroxyacyl-CoA dehydrogenase / enoyl-CoA hydratase / 3-hydroxybutyryl-CoA epimerase: DK65_2849.
12. 3-Oxododecanoyl-CoA <=> Decanoyl-CoA + Acetyl-CoA. Reaction R04742. No gene is listed for this step.
13. Decanoyl-CoA => trans-Dec-2-enoyl-CoA. Decanoyl-CoA + FAD <=> trans-Dec-2-enoyl-CoA + FADH2 (R04754, EC 1.3.8.7). Catalysed by acyl-CoA dehydrogenase: DK65_2845.
14. trans-Dec-2-enoyl-CoA <=> (S)-Hydroxydecanoyl-CoA. (S)-Hydroxydecanoyl-CoA <=> trans-Dec-2-enoyl-CoA + H2O (R04744, EC 4.2.1.17). Catalysed by enoyl-CoA hydratase: DK65_1358, DK65_2252; 3-hydroxyacyl-CoA dehydrogenase / enoyl-CoA hydratase / 3-hydroxybutyryl-CoA epimerase: DK65_2849.
15. (S)-Hydroxydecanoyl-CoA <=> 3-Oxodecanoyl-CoA. Reaction R04743. No gene is listed for this step.
16. 3-Oxodecanoyl-CoA <=> Octanoyl-CoA + Acetyl-CoA. Reaction R03778. No gene is listed for this step.
17. Octanoyl-CoA => trans-Oct-2-enoyl-CoA. Octanoyl-CoA + FAD <=> trans-Oct-2-enoyl-CoA + FADH2 (R03777, EC 1.3.8.7). Catalysed by acyl-CoA dehydrogenase: DK65_2845.
18. trans-Oct-2-enoyl-CoA <=> (S)-3-Hydroxyoctanoyl-CoA. (S)-3-Hydroxyoctanoyl-CoA <=> trans-Oct-2-enoyl-CoA + H2O (R04746, EC 4.2.1.17). Catalysed by enoyl-CoA hydratase: DK65_1358, DK65_2252; 3-hydroxyacyl-CoA dehydrogenase / enoyl-CoA hydratase / 3-hydroxybutyryl-CoA epimerase: DK65_2849.
19. (S)-3-Hydroxyoctanoyl-CoA <=> 3-Oxooctanoyl-CoA. (S)-3-Hydroxyoctanoyl-CoA + NAD+ <=> 3-Oxooctanoyl-CoA + NADH + H+ (R04745, EC 1.1.1.35). Catalysed by 3-hydroxyacyl-CoA dehydrogenase / enoyl-CoA hydratase / 3-hydroxybutyryl-CoA epimerase: DK65_2849.
20. 3-Oxooctanoyl-CoA <=> Hexanoyl-CoA + Acetyl-CoA. Reaction R04747. No gene is listed for this step.
21. Hexanoyl-CoA => trans-Hex-2-enoyl-CoA. Hexanoyl-CoA + FAD <=> trans-Hex-2-enoyl-CoA + FADH2 (R04751, EC 1.3.8.1, 1.3.8.7). Catalysed by butyryl-CoA dehydrogenase: DK65_3172; acyl-CoA dehydrogenase: DK65_2845.
22. trans-Hex-2-enoyl-CoA <=> (S)-Hydroxyhexanoyl-CoA. (S)-Hydroxyhexanoyl-CoA <=> trans-Hex-2-enoyl-CoA + H2O (R04749, EC 4.2.1.17). Catalysed by enoyl-CoA hydratase: DK65_1358, DK65_2252; 3-hydroxyacyl-CoA dehydrogenase / enoyl-CoA hydratase / 3-hydroxybutyryl-CoA epimerase: DK65_2849.
23. (S)-Hydroxyhexanoyl-CoA <=> 3-Oxohexanoyl-CoA. (S)-Hydroxyhexanoyl-CoA + NAD+ <=> 3-Oxohexanoyl-CoA + NADH + H+ (R04748, EC 1.1.1.35). Catalysed by 3-hydroxyacyl-CoA dehydrogenase / enoyl-CoA hydratase / 3-hydroxybutyryl-CoA epimerase: DK65_2849.
24. 3-Oxohexanoyl-CoA <=> Butanoyl-CoA + Acetyl-CoA. Acetyl-CoA + Butanoyl-CoA <=> CoA + 3-Oxohexanoyl-CoA (R01177, EC 2.3.1.9). Catalysed by acetyl-CoA C-acetyltransferase: phbA (DK65_1738), DK65_2848, DK65_3171.
25. Butanoyl-CoA => Crotonoyl-CoA. Butanoyl-CoA + FAD <=> FADH2 + Crotonoyl-CoA (R01175, EC 1.3.8.1, 1.3.8.7). Catalysed by butyryl-CoA dehydrogenase: DK65_3172; acyl-CoA dehydrogenase: DK65_2845.
26. Crotonoyl-CoA <=> (S)-3-Hydroxybutanoyl-CoA. (S)-3-Hydroxybutanoyl-CoA <=> Crotonoyl-CoA + H2O (R03026, EC 4.2.1.17). Catalysed by enoyl-CoA hydratase: DK65_1358, DK65_2252; 3-hydroxyacyl-CoA dehydrogenase / enoyl-CoA hydratase / 3-hydroxybutyryl-CoA epimerase: DK65_2849.
27. (S)-3-Hydroxybutanoyl-CoA <=> Acetoacetyl-CoA. (S)-3-Hydroxybutanoyl-CoA + NAD+ <=> Acetoacetyl-CoA + NADH + H+ (R01975, EC 1.1.1.35). Catalysed by 3-hydroxyacyl-CoA dehydrogenase / enoyl-CoA hydratase / 3-hydroxybutyryl-CoA epimerase: DK65_2849.
28. Acetoacetyl-CoA <=> Acetyl-CoA. 2 Acetyl-CoA <=> CoA + Acetoacetyl-CoA (R00238, EC 2.3.1.9). Catalysed by acetyl-CoA C-acetyltransferase: phbA, DK65_2848, DK65_3171.

Further reactions:
* Hexadecanoic acid <=> Palmitoyl-CoA. ATP + Hexadecanoic acid + CoA <=> AMP + Palmitoyl-CoA + Diphosphate (R01280, EC 6.2.1.3). Catalysed by long-chain-fatty-acid---CoA ligase: DK65_1051.
* (S)-3-Hydroxybutanoyl-CoA <=> (R)-3-Hydroxybutanoyl-CoA (R03276, EC 5.1.2.3). Catalysed by 3-hydroxyacyl-CoA dehydrogenase / enoyl-CoA hydratase / 3-hydroxybutyryl-CoA epimerase: DK65_2849.
* Glutaryl-CoA => Crotonoyl-CoA. Glutaryl-CoA + FAD <=> FADH2 + Crotonoyl-CoA + CO2 (R02487, EC 1.3.8.6). Catalysed by glutaryl-CoA dehydrogenase: DK65_288.
* Primary alcohol <=> Aldehyde. Primary alcohol + NAD+ <=> Aldehyde + NADH + H+ (R00623, EC 1.1.1.1). Catalysed by S-(hydroxymethyl)glutathione dehydrogenase / alcohol dehydrogenase: DK65_1236; alcohol dehydrogenase, propanol-preferring: DK65_1167, DK65_315.
* Aldehyde <=> Fatty acid. Aldehyde + NAD+ + H2O <=> Fatty acid + NADH + H+ (R00631, EC 1.2.1.3). Catalysed by aldehyde dehydrogenase (NAD+): DK65_2639, aldA (DK65_2961).
* Oxidized rubredoxin => Reduced rubredoxin. 2 Reduced rubredoxin + NAD+ + H+ <=> 2 Oxidized rubredoxin + NADH (R02000, EC 1.18.1.3). Catalysed by 3-phenylpropionate/trans-cinnamate dioxygenase ferredoxin reductase component: thcD (DK65_2909).

Modules complete in this genome:
* beta-Oxidation, acyl-CoA synthesis (M00086)
